blankName (saracardoso/Metabolic_Models): Metabolism of other amino acids
Organism: Homo sapiens
12 reactions and 9 genes.

1. MAR07128, EC 2.7.7.4
   ATP + H+ + selenate → adenylylselenate + PPi  (cytosol)
   Genes: PAPSS1 or PAPSS2
   KEGG R04929; MetaNetX MNXR104310, MNXR109227 Closed in the default model.

2. MAR07129, EC 2.7.1.25
   adenylylselenate + ATP → 3-phosphoadenylylselenate + ADP + H+  (cytosol)
   Genes: PAPSS1 or PAPSS2
   KEGG R04928; MetaNetX MNXR109226, MNXR95491 Closed in the default model.

3. MAR07130
   3-phosphoadenylylselenate + NADPH → H+ + NADP+ + PAP + selenite  (cytosol)
   KEGG R04940; MetaNetX MNXR109237 Closed in the default model.

4. MAR07131, EC 1.8.1.9
   4 H+ + 3 NADPH + selenite → 3 H2O + 3 NADP+ + selenide  (cytosol)
   Genes: TXNRD2 or TXNRD3 or TXNRD1
   KEGG R03596; MetaNetX MNXR108282 Closed in the default model.

5. MAR07133, EC 4.4.1.16
   alanine + H+ + pyridoxal-phosphate + selenide → pyridoxine-phosphate + selenocysteine  (cytosol)
   Genes: SCLY
   KEGG R03599; MetaNetX MNXR104312, MNXR108284 Closed in the default model.

6. MAR07137, EC 4.4.1.1
   H2O + selenomethionine ⇌ 2-oxobutyrate + H+ + methaneselenol + NH3  (cytosol)
   Genes: CTH
   KEGG R04770; MetaNetX MNXR109104

7. MAR07140, EC 2.1.1.9
   H+ + SAH + se-methyl-L-selenocysteine → SAM + selenocysteine  (cytosol)
   KEGG R04931; MetaNetX MNXR109228 Closed in the default model.

8. MAR07141, EC 4.4.1.16
   H2O + se-methyl-L-selenocysteine → H+ + methaneselenol + NH3 + pyruvate  (cytosol)
   Genes: SCLY
   KEGG R09366; MetaNetX MNXR112795 Closed in the default model.

9. MAR07647, EC 1.4.3.3
   D-alanine + H2O + O2 → H+ + H2O2 + NH3 + pyruvate  (peroxisome)
   Genes: DAO
   KEGG R05861; MetaNetX MNXR97134 Closed in the default model.

10. MAR08689, EC 1.4.3.3
   D-arginine + H2O + O2 → 5-guanidino-2-oxopentanoate + H+ + H2O2 + NH3  (peroxisome)
   Genes: DAO
   KEGG R02923; MetaNetX MNXR97151

11. MAR08690, EC 1.4.3.3
   D-ornithine + H2O + O2 → 5-amino-2-oxopentanoic acid + H+ + H2O2 + NH3  (peroxisome)
   Genes: DAO
   KEGG R02457; MetaNetX MNXR97763

12. MAR13083
   H+ + hypotaurine + NADH + O2 → H2O + NAD+ + taurine  (cytosol)
   Genes: FMO1
   Evidence: PMID 32156684

Genes: PAPSS1, PAPSS2, TXNRD2, TXNRD3, TXNRD1, SCLY, CTH, DAO, FMO1